Cardiolipin Biosynthesis CL(13:0/15:0/i-15:0/i-18:0) (SMP0666806)

Organism: Rattus norvegicus
Category: Metabolite Pathway / Metabolic
Propagated by homology from SMP0226092

Description:
Cardiolipin (CL) is an important component of the inner mitochondrial membrane where it constitutes about 20% of the total lipid composition. It is essential for the optimal function of numerous enzymes that are involved in mitochondrial energy metabolism (Wikipedia). Cardiolipin biosynthesis occurs mainly in the mitochondria, but there also exists an alternative synthesis route for CDP-diacylglycerol that takes place in the endoplasmic reticulum. This second route may supplement this pathway. All membrane-localized enzymes are coloured dark green in the image. First, dihydroxyacetone phosphate (or glycerone phosphate) from glycolysis is used by the cytosolic enzyme glycerol-3-phosphate dehydrogenase [NAD(+)] to synthesize sn-glycerol 3-phosphate. Second, the mitochondrial outer membrane enzyme glycerol-3-phosphate acyltransferase esterifies an acyl-group to the sn-1 position of sn-glycerol 3-phosphate to form 1-acyl-sn-glycerol 3-phosphate (lysophosphatidic acid or LPA). Third, the enzyme 1-acyl-sn-glycerol-3-phosphate acyltransferase converts LPA into phosphatidic acid (PA or 1,2-diacyl-sn-glycerol 3-phosphate) by esterifying an acyl-group to the sn-2 position of the glycerol backbone. PA is then transferred to the inner mitochondrial membrane to continue cardiolipin synthesis. Fourth, magnesium-dependent phosphatidate cytidylyltransferase catalyzes the conversion of PA into CDP-diacylglycerol. Fifth, CDP-diacylglycerol--glycerol-3-phosphate 3-phosphatidyltransferase synthesizes phosphatidylglycerophosphate (PGP). Sixth, phosphatidylglycerophosphatase and protein-tyrosine phosphatase dephosphorylates PGP to form phosphatidylglycerol (PG). Last, cardiolipin synthase catalyzes the synthesis of cardiolipin by transferring a phosphatidyl group from a second CDP-diacylglycerol to PG. It requires a divalent metal cation cofactor.

References:
PMID 15057822, PMID 22673903, PMID 15489334, PMID 15632090